One subsystem of Path2Models BMID000000142442, a genome-scale metabolic model of Bacillus anthracis str. H9401: 37 reactions and 64 genes.
The model assigns no subsystems; reactions are grouped by the KEGG pathway of their KEGG reaction, so a group may be only a fragment of its pathway. Arrows are two-way because the pipeline did not curate directions.

1. Acetyl-CoA:acetyl-CoA C-acetyltransferase, EC 2.3.1.16, 2.3.1.9
   CoA + acetoacetyl-CoA(4-) <-> 2 acetyl-CoA(4-)  (intracellular)
   Genes: H9401_3505 or H9401_4041 or H9401_5330

2. acetyl-CoA:enzyme N6-(dihydrolipoyl)lysine S-acetyltransferase, EC 2.3.1.12
   dihydrolipoylprotein + acetyl-CoA(4-) <-> CoA + [Dihydrolipoyllysine-residue acetyltransferase] S-acetyldihydrolipoyllysine  (intracellular)
   Genes: H9401_2645 or H9401_3987 or H9401_2643 or H9401_2646 or H9401_2647 or H9401_3986 or H9401_3988 or H9401_3989 or H9401_4181

3. R03270, EC 1.2.4.1
   H(+) + [Dihydrolipoyllysine-residue acetyltransferase] S-acetyldihydrolipoyllysine + Thiamine diphosphate <-> 2-Hydroxyethyl-ThPP + Enzyme N6-(lipoyl)lysine  (intracellular)
   Genes: H9401_2646 or H9401_2647 or H9401_3988 or H9401_3989 or H9401_2643 or H9401_2645 or H9401_3986 or H9401_3987 or H9401_4181

4. pyruvate:thiamin diphosphate acetaldehydetransferase (decarboxylating), EC 1.2.4.1, 2.2.1.6, 4.1.1.1
   H(+) + H(+) + pyruvate + Thiamine diphosphate <-> CO(2) + 2-Hydroxyethyl-ThPP  (intracellular)
   Genes: H9401_2646 or H9401_2647 or H9401_3988 or H9401_3989 or H9401_0825 or H9401_1329 or H9401_1330 or H9401_1748 or H9401_1749 or H9401_2643 or H9401_2645 or H9401_3986 or H9401_3987 or H9401_4181

5. ATP:oxaloacetate carboxy-lyase (transphosphorylating;phosphoenolpyruvate-forming), EC 4.1.1.49
   CO(2) + ADP + phosphoenolpyruvate <-> ATP + oxaloacetate  (intracellular)
   Genes: H9401_4796

6. (S)-malate:NAD+ oxidoreductase, EC 1.1.1.299, 1.1.1.37, 1.1.1.38
   H(+) + NADH(2-) + oxaloacetate <-> NAD(+) + (S)-malate  (intracellular)
   Genes: H9401_4615

7. (S)-malate hydro-lyase (fumarate-forming), EC 4.2.1.2
   H2O + fumarate(2-) <-> (S)-malate  (intracellular)
   Genes: H9401_0403 or H9401_1670

8. (S)-malate:NAD+ oxidoreductase (decarboxylating), EC 1.1.1.38, 1.1.1.39, 1.1.1.40, 4.1.1.3
   NAD(+) + (S)-malate <-> NADH(2-) + CO(2) + pyruvate  (intracellular)
   Genes: H9401_0550 or H9401_1701 or H9401_2999 or H9401_4626

9. pyruvate:ferredoxin 2-oxidoreductase (CoA-acetylating), EC 1.2.7.-, 1.2.7.1
   H(+) + CO(2) + reduced ferredoxin + acetyl-CoA(4-) <-> CoA + oxidized ferredoxin + pyruvate  (intracellular)
   Genes: H9401_0482 or H9401_2643 or H9401_2645 or H9401_2646 or H9401_2647 or H9401_3986 or H9401_3987 or H9401_3988 or H9401_3989 or H9401_4181

10. (S)-Lactate:NAD+ oxidoreductase, EC 1.1.1.27
   H(+) + NADH(2-) + pyruvate <-> (S)-lactate + NAD(+)  (intracellular)
   Genes: H9401_1821 or H9401_4893 or H9401_4999

11. (S)-Lactate:ferricytochrome-c 2-oxidoreductase, EC 1.1.2.3
   2 H(+) + pyruvate + 2 ferrocytochrome c <-> (S)-lactate + 2 ferricytochrome c  (intracellular)
   Genes: H9401_1821 or H9401_4893 or H9401_4999

12. (S)-Lactate:oxaloacetate oxidoreductase, EC 1.1.99.7
   pyruvate + (S)-malate <-> (S)-lactate + oxaloacetate  (intracellular)
   Genes: H9401_1821 or H9401_4893 or H9401_4999

13. Pyruvate:carbon-dioxide ligase (ADP-forming), EC 6.4.1.1
   pyruvate + ATP + bicarbonate <-> H(+) + oxaloacetate + ADP + phosphate  (intracellular)
   Genes: H9401_3964

14. (S)-Malate:(acceptor) oxidoreductase, EC 1.1.5.4, 1.1.99.16
   H(+) + FAD + (S)-malate <-> H(+) + FADH2 + oxaloacetate  (intracellular)
   Genes: H9401_2836

15. phosphate:oxaloacetate carboxy-lyase (adding phosphate;phosphoenolpyruvate-forming), EC 4.1.1.31
   H(+) + oxaloacetate + phosphate <-> CO(2) + H2O + phosphoenolpyruvate  (intracellular)
   Genes: H9401_4796

16. GTP:oxaloacetate carboxy-lyase (adding GTP;phosphoenolpyruvate-forming), EC 4.1.1.32
   H(+) + oxaloacetate + GTP <-> CO(2) + GDP(2-) + phosphoenolpyruvate  (intracellular)
   Genes: H9401_4796

17. ITP:oxaloacetate carboxy-lyase (adding ITP; phosphoenolpyruvate-forming), EC 4.1.1.32, 4.1.1.49
   H(+) + CO(2) + phosphoenolpyruvate + IDP <-> ITP(3-) + oxaloacetate  (intracellular)
   Genes: H9401_4796

18. oxaloacetate carboxy-lyase (pyruvate-forming), EC 1.1.1.38, 1.1.1.40, 4.1.1.-, 4.1.1.3
   H(+) + oxaloacetate <-> CO(2) + pyruvate  (intracellular)
   Genes: H9401_3964

19. ATP:pyruvate 2-O-phosphotransferase, EC 2.7.1.40
   pyruvate + ATP <-> H(+) + ADP + phosphoenolpyruvate  (intracellular)
   Genes: H9401_3220 or H9401_4621 or H9401_1445 or H9401_2972

20. ATP:pyruvate,water phosphotransferase, EC 2.7.9.2
   H2O + pyruvate + ATP <-> 2 H(+) + AMP + phosphoenolpyruvate + phosphate  (intracellular)
   Genes: H9401_2972 or H9401_3220 or H9401_4621

21. NTP:pyruvate O2-phosphotransferase, EC 2.7.1.40
   pyruvate + ribonucleoside triphosphate <-> ribonucleoside diphosphate + phosphoenolpyruvate  (intracellular)
   Genes: H9401_3220 or H9401_4621 or H9401_2972

22. Acetyl-CoA:formate C-acetyltransferase, EC 1.97.1.4, 2.3.1.54
   CoA + pyruvate <-> acetyl-CoA(4-) + formate  (intracellular)
   Genes: H9401_0482 or H9401_2643 or H9401_2645 or H9401_2646 or H9401_2647 or H9401_3986 or H9401_3987 or H9401_3988 or H9401_3989 or H9401_4181

23. acetyl-CoA:3-methyl-2-oxobutanoate C-acetyltransferase (thioester-hydrolysing, carboxymethyl-forming), EC 2.3.3.13, 4.1.3.12
   H2O + acetyl-CoA(4-) + 3-methyl-2-oxobutanoate <-> H(+) + CoA + (2S)-2-isopropylmalate(2-)  (intracellular)
   Genes: H9401_1332

24. acetaldehyde:NAD+ oxidoreductase (CoA-acetylating), EC 1.2.1.10
   H(+) + NADH(2-) + acetyl-CoA(4-) <-> CoA + acetaldehyde + NAD(+)  (intracellular)
   Genes: H9401_4388

25. enzyme N6-(dihydrolipoyl)lysine:NAD+ oxidoreductase, EC 1.8.1.4
   H(+) + NADH(2-) + Enzyme N6-(lipoyl)lysine <-> dihydrolipoylprotein + NAD(+)  (intracellular)
   Genes: H9401_2643 or H9401_3986 or H9401_4181 or H9401_1192 or H9401_1193 or H9401_3723 or H9401_3724 or H9401_4178 or H9401_4179 or H9401_4180 or H9401_2645 or H9401_2646 or H9401_2647 or H9401_3987 or H9401_3988 or H9401_3989

26. acetyl-CoA:phosphate acetyltransferase, EC 2.3.1.8
   CoA + acetyl phosphate(2-) <-> acetyl-CoA(4-) + phosphate  (intracellular)
   Genes: H9401_5378

27. acetyl-CoA:glyoxylate C-acetyltransferase (thioester-hydrolysing, carboxymethyl-forming), EC 2.3.3.9, 4.1.3.2
   H2O + acetyl-CoA(4-) + glyoxylate <-> H(+) + CoA + (S)-malate  (intracellular)
   Genes: H9401_1067

28. (S)-malate:NADP+ oxidoreductase, EC 1.1.1.299, 1.1.1.82
   H(+) + oxaloacetate + NADPH <-> NADP(+) + (S)-malate  (intracellular)
   Genes: H9401_4615

29. acetyl adenylate:CoA acetyltransferase, EC 6.2.1.1
   H(+) + AMP + acetyl-CoA(4-) <-> CoA + acetyl AMP  (intracellular)
   Genes: H9401_2429 or H9401_4672 or H9401_4691

30. ATP:acetate adenylyltransferase, EC 6.2.1.1
   H(+) + acetate + ATP <-> diphosphate(3-) + acetyl AMP  (intracellular)
   Genes: H9401_2429 or H9401_4672 or H9401_4691

31. diphosphate:acetate phosphotransferase, EC 2.7.2.12
   acetyl phosphate(2-) + phosphate <-> diphosphate(3-) + acetate  (intracellular)
   Genes: H9401_4664

32. ATP:acetate phosphotransferase, EC 2.7.2.1, 2.7.2.15
   acetyl phosphate(2-) + ADP <-> acetate + ATP  (intracellular)
   Genes: H9401_4664

33. Acetate:CoA ligase (ADP-forming), EC 6.2.1.13
   CoA + acetate + ATP <-> acetyl-CoA(4-) + ADP + phosphate  (intracellular)
   Genes: H9401_2429 or H9401_4672 or H9401_4691

34. Acetyl-CoA:carbon-dioxide ligase (ADP-forming), EC 6.4.1.2
   H(+) + malonyl-CoA(5-) + ADP + phosphate <-> acetyl-CoA(4-) + ATP + bicarbonate  (intracellular)
   Genes: H9401_2424 or H9401_2425 or H9401_4202 or H9401_4203 or H9401_4623 or H9401_4624

35. (R)-S-Lactoylglutathione methylglyoxal-lyase (isomerizing), EC 4.4.1.5
   methylglyoxal + glutathione <-> (R)-S-lactoylglutathionate(1-)  (intracellular)
   Genes: H9401_2004 or H9401_2873 or H9401_3061 or H9401_3236

36. (R)-S-Lactoylglutathione hydrolase, EC 3.1.2.6
   H(+) + (R)-lactate + glutathione <-> (R)-S-lactoylglutathionate(1-) + H2O  (intracellular)
   Genes: H9401_2415

37. Succinate:ubiquinone oxidoreductase, EC 1.3.5.1
   succinate(2-) + Ubiquinone <-> Ubiquinol + fumarate(2-)  (intracellular)
   Genes: H9401_4536 or H9401_4537 or H9401_4538

Genes: H9401_2646, H9401_2647, H9401_3988, H9401_3989, H9401_0825, H9401_1329, H9401_1330, H9401_1748, H9401_1749, H9401_2643, H9401_2645, H9401_3986, H9401_3987, H9401_4181, H9401_1821, H9401_4893, H9401_4999, H9401_3220, H9401_4621, H9401_1445, H9401_2972, H9401_1192, H9401_1193, H9401_3723, H9401_3724, H9401_4178, H9401_4179, H9401_4180, H9401_4796, H9401_0403, H9401_1670, H9401_4615, H9401_3964, H9401_3505, H9401_4041, H9401_5330, H9401_1332, H9401_4388, H9401_5378, H9401_4664, H9401_2004, H9401_2873, H9401_3061, H9401_3236, H9401_2415, H9401_0550, H9401_1701, H9401_2999, H9401_4626, H9401_0482, H9401_2836, H9401_1067, H9401_2429, H9401_4672, H9401_4691, H9401_2424, H9401_2425, H9401_4202, H9401_4203, H9401_4623, H9401_4624, H9401_4536, H9401_4537, H9401_4538

Subsystem: Pyruvate metabolism